AGORA2 Campylobacter jejuni subsp jejuni 1854: Purine synthesis
Organism: Campylobacter jejuni subsp jejuni 1854
11 reactions and 15 genes.

- N6-(1,2-Dicarboxyethyl)-AMP <-> AMP + Fumarate in the cytosol. adenylsuccinate lyase (EC 4.3.2.2), encoded by (CJE77_RS02475 or WP_002869130.1 or WP_002858787.1 or WP_002852998.1 or CJE77_RS05605) or (CJE77_RS05605 or WP_002858787.1 or WP_002852998.1 or WP_002869130.1 or CJE77_RS02475). Rhea 16856; KEGG R01083; MetaNetX MNXR95493.
- (S)-2-[5-Amino-1-(5-phospho-D-ribosyl)imidazole-4-carboxamido]succinate <-> 5-Amino-1-(5-Phospho-D-ribosyl)imidazole-4-carboxamide + Fumarate in the cytosol. adenylosuccinate lyase (EC 4.3.2.2), encoded by (WP_002869130.1 or CJE77_RS02475 or CJE77_RS05605 or WP_002852998.1 or WP_002858787.1) or (CJE77_RS05605 or WP_002852998.1 or WP_002858787.1 or WP_002869130.1 or CJE77_RS02475). MetaNetX MNXR95494.
- 10-Formyltetrahydrofolate + 5-Amino-1-(5-Phospho-D-ribosyl)imidazole-4-carboxamide <-> 5-Formamido-1-(5-phospho-D-ribosyl)imidazole-4-carboxamide + 5,6,7,8-Tetrahydrofolate in the cytosol. Phosphoribosylaminoimidazolecarboxamide Formyltransferase (EC 2.1.2.3), encoded by 889233.3.1012_12.peg. Rhea 22195; KEGG R04560; MetaNetX MNXR95639.
- H2O + IMP <-> 5-Formamido-1-(5-phospho-D-ribosyl)imidazole-4-carboxamide in the cytosol. IMP Cyclohydrolase (EC 2.1.2.3, 3.5.4.10), encoded by 889233.3.1012_12.peg. Rhea 18448; KEGG R01127; MetaNetX MNXR100783.
- L-glutamine + H2O + 5-Phospho-alpha-D-ribose 1-diphosphate -> L-glutamate + Diphosphate + 5-Phospho-beta-D-ribosylamine in the cytosol. Glutamine Phosphoribosyldiphosphate Amidotransferase (EC 2.4.2.14), encoded by 889233.3.892.peg. Rhea 14908; KEGG R01072; MetaNetX MNXR100287.
- ATP + Glycine + 5-Phospho-beta-D-ribosylamine -> ADP + N1-(5-Phospho-D-ribosyl)glycinamide + H+ + phosphate in the cytosol. phosphoribosylglycinamide synthetase (EC 6.3.4.13), encoded by 889233.3.322.peg. MetaNetX MNXR69784.
- 10-Formyltetrahydrofolate + N1-(5-Phospho-D-ribosyl)glycinamide -> N2-Formyl-N1-(5-phospho-D-ribosyl)glycinamide + H+ + 5,6,7,8-Tetrahydrofolate in the cytosol. phosphoribosylglycinamide formyltransferase, irreversible (EC 2.1.2.2), encoded by 889233.3.901_3.peg. MetaNetX MNXR2551.
- ATP + N2-Formyl-N1-(5-phospho-D-ribosyl)glycinamide + L-glutamine + H2O -> ADP + 2-(Formamido)-N1-(5-phospho-D-ribosyl)acetamidine + L-glutamate + H+ + phosphate in the cytosol. Phosphoribosylformylglycinamidine Synthase (EC 6.3.5.3), encoded by 889233.3.1010_5.peg or 889233.3.1336_7.peg or 889233.3.1337_6.peg. MetaNetX MNXR103165.
- ATP + 2-(Formamido)-N1-(5-phospho-D-ribosyl)acetamidine -> ADP + 5-amino-1-(5-phospho-D-ribosyl)imidazole + 2 H+ + phosphate in the cytosol. phosphoribosylaminoimidazole synthase (EC 6.3.3.1), encoded by 889233.3.1076_8.peg. MetaNetX MNXR103157.
- 5-amino-1-(5-phospho-D-ribosyl)imidazole + ATP + Bicarbonate -> 5-amino-1-(5-phospho-D-ribosyl)imidazole-4-carboxylate + ADP + H+ + phosphate in the cytosol. Phosphoribosylaminoimidazole carboxylase (EC 4.1.1.21), encoded by 889233.3.1330_22.peg. MetaNetX MNXR79878.
- 5-amino-1-(5-phospho-D-ribosyl)imidazole-4-carboxylate + L-aspartate + ATP -> (S)-2-[5-Amino-1-(5-phospho-D-ribosyl)imidazole-4-carboxamido]succinate + ADP + H+ + phosphate in the cytosol. phosphoribosylaminoimidazolesuccinocarboxamide synthase (EC 6.3.2.6), encoded by 889233.3.1335_10.peg. MetaNetX MNXR103158.

Genes: CJE77_RS02475, WP_002869130.1, WP_002858787.1, WP_002852998.1, CJE77_RS05605, 889233.3.1012_12.peg, 889233.3.1330_22.peg, 889233.3.901_3.peg, 889233.3.892.peg, 889233.3.322.peg, 889233.3.1076_8.peg, 889233.3.1335_10.peg, 889233.3.1010_5.peg, 889233.3.1336_7.peg, 889233.3.1337_6.peg